Cardiolipin Biosynthesis CL(i-12:0/i-18:0/a-15:0/a-21:0)[rac] (PW480615)

Organism: Homo sapiens
Category: Metabolic

Summary:
Cardiolipin (CL) is an important component of the inner mitochondrial membrane where it constitutes about 20% of the total lipid composition. It is essential for the optimal function of numerous enzymes that are involved in mitochondrial energy metabolism (Wikipedia). Cardiolipin biosynthesis occurs mainly in the mitochondria, but there also exists an alternative synthesis route for CDP-diacylglycerol that takes place in the endoplasmic reticulum. This second route may supplement this pathway. All membrane-localized enzymes are coloured dark green in the image. First, dihydroxyacetone phosphate (or glycerone phosphate) from glycolysis is used by the cytosolic enzyme glycerol-3-phosphate dehydrogenase [NAD(+)] to synthesize sn-glycerol 3-phosphate. Second, the mitochondrial outer membrane enzyme glycerol-3-phosphate acyltransferase esterifies an acyl-group to the sn-1 position of sn-glycerol 3-phosphate to form 1-acyl-sn-glycerol 3-phosphate (lysophosphatidic acid or LPA). Third, the enzyme 1-acyl-sn-glycerol-3-phosphate acyltransferase converts LPA into phosphatidic acid (PA or 1,2-diacyl-sn-glycerol 3-phosphate) by esterifying an acyl-group to the sn-2 position of the glycerol backbone. PA is then transferred to the inner mitochondrial membrane to continue cardiolipin synthesis. Fourth, magnesium-dependent phosphatidate cytidylyltransferase catalyzes the conversion of PA into CDP-diacylglycerol. Fifth, CDP-diacylglycerol--glycerol-3-phosphate 3-phosphatidyltransferase synthesizes phosphatidylglycerophosphate (PGP). Sixth, phosphatidylglycerophosphatase and protein-tyrosine phosphatase dephosphorylates PGP to form phosphatidylglycerol (PG). Last, cardiolipin synthase catalyzes the synthesis of cardiolipin by transferring a phosphatidyl group from a second CDP-diacylglycerol to PG. It requires a divalent metal cation cofactor.

Reactions among these elements:
1. Dihydroxyacetone phosphate + NADH => Glycerol 3-phosphate + NAD; catalyst: Glycerol-3-phosphate dehydrogenase [NAD(+)], cytoplasmic (GPD1)
2. Isododecanoyl-CoA + Glycerol 3-phosphate => Coenzyme A + LysoPA(i-12:0/0:0); catalyst: Glycerol-3-phosphate acyltransferase (GPAM)
3. LysoPA(i-12:0/0:0) + Isooctadecanoyl-CoA => PA(i-12:0/i-18:0) + Coenzyme A; catalyst: 1-Acyl-sn-glycerol-3-phosphate acyltransferase epsilon (AGPAT5)
4. Cytidine triphosphate + PA(i-12:0/i-18:0) => Pyrophosphate + CDP-DG(i-12:0/i-18:0); catalyst: Phosphatidate cytidylyltransferase 2 (CDS2)
5. CDP-DG(i-12:0/i-18:0) + Glycerol 3-phosphate => PGP(i-12:0/i-18:0) + Cytidine monophosphate; catalyst: CDP-diacylglycerol--glycerol-3-phosphate 3-phosphatidyltransferase, mitochondrial (PGS1)

Proteins:
Glycerol-3-phosphate dehydrogenase [NAD(+)], cytoplasmic (GPD1, P21695); 1-Acyl-sn-glycerol-3-phosphate acyltransferase epsilon (AGPAT5, Q9NUQ2); Phosphatidate cytidylyltransferase 2 (CDS2, O95674); CDP-diacylglycerol--glycerol-3-phosphate 3-phosphatidyltransferase, mitochondrial (PGS1, Q32NB8); Phosphatidylglycerophosphatase and protein-tyrosine phosphatase 1 (PTPMT1, Q8WUK0); Cardiolipin synthase (CRLS1, Q9UJA2); Glycerol-3-phosphate acyltransferase

Genes in the diagram:
GPAM

Metabolites:
CDP-DG(a-15:0/a-21:0); CDP-DG(i-12:0/i-18:0); Coenzyme A; Cytidine monophosphate; Cytidine triphosphate; Dihydroxyacetone phosphate; Glycerol 3-phosphate; Hydrogen Ion; Isododecanoyl-CoA; Isooctadecanoyl-CoA; LysoPA(i-12:0/0:0); NAD; NADH; PA(i-12:0/i-18:0); PG(16:0/16:0); PGP(i-12:0/i-18:0); Phosphate; Pyrophosphate; Water

References:
PMID 16678169, PMID 21173190, PMID 22409430, PMID 18238778, PMID 16460752